# Metabolic pathways - Tachysurus fulvidraco (yellow catfish) (part 8 of 14)
KEGG pathway tfd01100
Organism: Tachysurus fulvidraco (yellow catfish) (Eukaryotes > Animals > Fishes > Siluriformes)
The steps and any description are KEGG's general ones. This genome's genes are matched to them by orthology.

## Further reactions
- 11-cis-Retinol <=> 11-cis-Retinyl palmitate. Palmitoylphosphatidylcholine + 11-cis-Retinol <=> 11-cis-Retinyl palmitate + 2-Acyl-sn-glycero-3-phosphocholine (R08389, EC 2.3.1.135). Catalysed by phosphatidylcholine-retinol O-acyltransferase: lrata (113634831), 113652968, lratb.2 (113652969).
- Retinol <=> Retinal. Retinol + NADP+ <=> Retinal + NADPH + H+ (R08379, EC 1.1.1.300, 1.1.1.-). Catalysed by short-chain dehydrogenase/reductase 3: dhrs3b (113656474), dhrs3a (113658105); dehydrogenase/reductase SDR family member 4: dhrs4 (113663206); retinol dehydrogenase 8: 113648123, rdh8b (113658464); retinol dehydrogenase 10: rdh10b (113640294), rdh10a (113661557); retinol dehydrogenase 12: crdhl (113644378), rdh12l (113644813), rdh12 (113656105), si:dkey-94e7.2 (113657566), crdh (113661573); retinol dehydrogenase 13: 113663715.
- Links Retinol and Retinyl ester. Phosphatidylcholine + Retinol <=> 2-Acyl-sn-glycero-3-phosphocholine + Retinyl ester (R08387, EC 2.3.1.135). Catalysed by phosphatidylcholine-retinol O-acyltransferase: lrata, 113652968, lratb.2.
- CoA <=> Acyl-carrier protein. CoA + Apo-[acyl-carrier protein] <=> Adenosine 3',5'-bisphosphate + Acyl-carrier protein (R01625, EC 2.7.8.-). Catalysed by 4'-phosphopantetheinyl transferase: aasdhppt (113637816).
- Pantetheine 4'-phosphate <=> Dephospho-CoA. Dephospho-CoA + H2O <=> Pantetheine 4'-phosphate + AMP (R03036, EC 3.6.1.9). Catalysed by ectonucleotide pyrophosphatase/phosphodiesterase family member 1/3: enpp1 (113637385), 113658015.
- Acetyl-CoA <=> Malonyl-CoA. Malonyl-CoA <=> Acetyl-CoA + CO2 (R00233, EC 4.1.1.9). Catalysed by malonyl-CoA decarboxylase: mlycd (113652594).
- Malonyl-CoA <=> Very-long-chain 3-oxoacyl-CoA. Very-long-chain acyl-CoA + Malonyl-CoA <=> Very-long-chain 3-oxoacyl-CoA + CO2 + CoA (R10825, EC 2.3.1.199). Catalysed by elongation of very long chain fatty acids protein 6: elovl6, zgc:92749; elongation of very long chain fatty acids protein 2: elovl2 (113659760); elongation of very long chain fatty acids protein 5: elovl5 (113655261); elongation of very long chain fatty acids protein 1: elovl1a (113651676), elovl1b (113657822); elongation of very long chain fatty acids protein 4: elovl8b (113635322), elovl4a (113644764), 113652986, elovl4b (125140010); elongation of very long chain fatty acids protein 7: elovl7a (113634291), elovl7b (113638455).
- Acetoacetyl-CoA <=> Acetoacetate. Succinyl-CoA + Acetoacetate <=> Succinate + Acetoacetyl-CoA (R00410, EC 2.8.3.5). Catalysed by 3-oxoacid CoA-transferase: oxct1a (113658541).
- Acetoacetyl-CoA <=> Acetoacetate. ATP + Acetoacetate + CoA <=> AMP + Diphosphate + Acetoacetyl-CoA (R01357, EC 6.2.1.16). Catalysed by acetoacetyl-CoA synthetase: aacs (113640696).
- Cholesterol <=> Cholesterol sulfate. Cholesterol + Sulfate <=> Cholesterol sulfate + H2O (R08941, EC 3.1.6.2). Catalysed by steryl-sulfatase: sts (113654085).
- Cholesterol <=> 7-Dehydrocholesterol. Cholesterol + Oxygen + NADH + H+ <=> 7-Dehydrocholesterol + NAD+ + 2 H2O (R11007, EC 1.14.19.21). Catalysed by cholesterol 7-desaturase: zgc:92275 (113646467).
- Cholesterol <=> 7-Dehydrocholesterol. Cholesterol + Oxygen + NADPH + H+ <=> 7-Dehydrocholesterol + NADP+ + 2 H2O (R11008, EC 1.14.19.21). Catalysed by cholesterol 7-desaturase: zgc:92275.
- 3alpha,7alpha-Dihydroxy-5beta-cholestane <=> 3alpha,7alpha,12alpha-Trihydroxy-5beta-cholestane. 3alpha,7alpha-Dihydroxy-5beta-cholestane + [Reduced NADPH---hemoprotein reductase] + Oxygen <=> 3alpha,7alpha,12alpha-Trihydroxy-5beta-cholestane + [Oxidized NADPH---hemoprotein reductase] + H2O (R07204, EC 1.14.14.139). Catalysed by sterol 12-alpha-hydroxylase: 113636597.
- Episterol <=> 5,7,24(28)-Ergostatrienol. Episterol + 2 Ferrocytochrome b5 + Oxygen + 2 H+ <=> 5,7,24(28)-Ergostatrienol + 2 Ferricytochrome b5 + 2 H2O (R07505). Catalysed by Delta7-sterol 5-desaturase: sc5d.
- 24-Methylenecholesterol <=> 24-epi-Campesterol. 24-Methylenecholesterol + NADPH + H+ <=> 24-epi-Campesterol + NADP+ (R11096, EC 1.3.1.-). Catalysed by Delta24-sterol reductase: dhcr24.
- Carnosine <=> beta-Alanyl-N(pi)-methyl-L-histidine. S-Adenosyl-L-methionine + Carnosine <=> S-Adenosyl-L-homocysteine + beta-Alanyl-N(pi)-methyl-L-histidine (R02144, EC 2.1.1.22). Catalysed by carnosine N-methyltransferase: carnmt1 (113639039).
- beta-Alanine <=> Carnosine. Carnosine + H2O <=> beta-Alanine + L-Histidine (R01166, EC 3.4.13.18). Catalysed by cytosolic nonspecific dipeptidase: cndp2 (113661599).
- 3-Oxopropanoate <=> beta-Alanine. beta-Alanine + 2-Oxoglutarate <=> 3-Oxopropanoate + L-Glutamate (R00908, EC 2.6.1.19). Catalysed by 4-aminobutyrate aminotransferase / (S)-3-amino-2-methylpropionate transaminase: abat.
- Propanoyl-CoA <=> (S)-Methylmalonyl-CoA. (S)-Methylmalonyl-CoA <=> Propanoyl-CoA + CO2 (R00923, EC 4.1.1.-). Catalysed by ethylmalonyl-CoA/methylmalonyl-CoA decarboxylase: echdc1 (113644222).
- Methylmalonate <=> (R)-Methylmalonyl-CoA. Methylmalonate + CoA + ATP <=> (R)-Methylmalonyl-CoA + AMP + Diphosphate (R03383, EC 6.2.1.-). Catalysed by malonyl-CoA/methylmalonyl-CoA synthetase: acsf3 (113649677).
- Propanoyl-CoA <=> 2-Methylacetoacetyl-CoA. Propanoyl-CoA + Acetyl-CoA <=> CoA + 2-Methylacetoacetyl-CoA (R00927, EC 2.3.1.16). Catalysed by acetyl-CoA acyltransferase 2: acaa2; acetyl-CoA acyltransferase: hadhb; acetyl-CoA acyltransferase 1: acaa1.
- Propanoyl-CoA <=> Enzyme N6-(S-propyldihydrolipoyl)lysine. Propanoyl-CoA + Enzyme N6-(dihydrolipoyl)lysine <=> CoA + Enzyme N6-(S-propyldihydrolipoyl)lysine (R10998, EC 2.3.1.168). Catalysed by 2-oxoisovalerate dehydrogenase E2 component (dihydrolipoyl transacylase): 113644072, dbt.
- 2,5-Dichloro-4-oxohex-2-enedioate <=> 2,5-Dichloro-carboxymethylenebut-2-en-4-olide. 2,5-Dichloro-carboxymethylenebut-2-en-4-olide + H2O <=> 2,5-Dichloro-4-oxohex-2-enedioate (R06835, EC 3.1.1.45). Catalysed by carboxymethylenebutenolidase: cmbl (113660451).
- L-Glutamate <=> L-Glutamine. L-Glutamine + H2O <=> L-Glutamate + Ammonia (R00256, EC 3.5.1.2, 6.3.5.5). Catalysed by glutaminase: glsl (113636069), gls2b (113639088), glsa (113651887), gls2a (113656294), glsb (113661266); carbamoyl-phosphate synthase / aspartate carbamoyltransferase / dihydroorotase: cad.
- 2-Oxoglutaramate <=> 2-Oxoglutarate. 2-Oxoglutaramate + H2O <=> 2-Oxoglutarate + Ammonia (R00269, EC 3.5.1.3). Catalysed by omega-amidase: nit2 (113649554).
- L-Glutamate <=> (S)-1-Pyrroline-5-carboxylate. (S)-1-Pyrroline-5-carboxylate + NAD+ + 2 H2O <=> L-Glutamate + NADH + H+ (R00707, EC 1.2.1.88). Catalysed by 1-pyrroline-5-carboxylate dehydrogenase: aldh4a1.
- 2-Oxoglutarate <=> L-Glutamate. L-Glutamate + NAD+ + H2O <=> 2-Oxoglutarate + Ammonia + NADH + H+ (R00243, EC 1.4.1.3). Catalysed by glutamate dehydrogenase (NAD(P)+): glud1b, glud1a.
- Glycine + 2-Oxoglutarate <=> Glyoxylate + L-Glutamate. Glycine + H2O + Oxygen <=> Glyoxylate + Ammonia + Hydrogen peroxide (R00366, EC 1.4.3.3). Catalysed by D-amino-acid oxidase: 113639688.
- Glyoxylate <=> Glycolate. Glycolate + NADP+ <=> Glyoxylate + NADPH + H+ (R00465, EC 1.1.1.79). Catalysed by glyoxylate/hydroxypyruvate reductase: grhpra, grhprb.
- Glyoxylate <=> (4R)-4-Hydroxy-2-oxoglutarate. (4R)-4-Hydroxy-2-oxoglutarate <=> Pyruvate + Glyoxylate (R00471, EC 4.1.3.16). Catalysed by 4-hydroxy-2-oxoglutarate aldolase: hoga1 (113656985).
- (4R)-4-Hydroxy-2-oxoglutarate <=> L-erythro-4-Hydroxyglutamate. L-erythro-4-Hydroxyglutamate + 2-Oxoglutarate <=> (4R)-4-Hydroxy-2-oxoglutarate + L-Glutamate (R05052, EC 2.6.1.1). Catalysed by aspartate aminotransferase, cytoplasmic: got1, got1l1; aspartate aminotransferase, mitochondrial: got2a.
- L-erythro-4-Hydroxyglutamate <=> L-1-Pyrroline-3-hydroxy-5-carboxylate. L-1-Pyrroline-3-hydroxy-5-carboxylate + NAD+ + 2 H2O <=> L-erythro-4-Hydroxyglutamate + NADH + H+ (R04444, EC 1.2.1.88). Catalysed by 1-pyrroline-5-carboxylate dehydrogenase: aldh4a1.
- L-erythro-4-Hydroxyglutamate <=> L-1-Pyrroline-3-hydroxy-5-carboxylate. L-1-Pyrroline-3-hydroxy-5-carboxylate + NADP+ + 2 H2O <=> L-erythro-4-Hydroxyglutamate + NADPH + H+ (R04445, EC 1.2.1.88). Catalysed by 1-pyrroline-5-carboxylate dehydrogenase: aldh4a1.
- L-erythro-4-Hydroxyglutamate <=> L-4-Hydroxyglutamate semialdehyde. L-erythro-4-Hydroxyglutamate + NADH + H+ <=> L-4-Hydroxyglutamate semialdehyde + NAD+ + H2O (R05051, EC 1.2.1.88). Catalysed by 1-pyrroline-5-carboxylate dehydrogenase: aldh4a1.
- L-Serine + Glyoxylate <=> Glycine + Hydroxypyruvate. L-Serine + Pyruvate <=> Hydroxypyruvate + L-Alanine (R00585, EC 2.6.1.51). Catalysed by alanine-glyoxylate transaminase / serine-glyoxylate transaminase / serine-pyruvate transaminase: agxta, agxtb.
- Pyridoxine <=> Pyridoxine phosphate. ATP + Pyridoxine <=> ADP + Pyridoxine phosphate (R01909, EC 2.7.1.35). Catalysed by pyridoxine kinase: pdxkb (113648862), pdxka (113660849).
- Pyridoxine <=> Pyridoxine phosphate. Pyridoxine + Orthophosphate <=> Pyridoxine phosphate + H2O (R01911, EC 3.1.3.74). Catalysed by pyridoxal phosphatase: 113638298; pyridoxal phosphate phosphatase PHOSPHO2: phospho2 (113640749).
- Hydroxypyruvate <=> 2-Hydroxy-3-oxopropanoate (R01394, EC 5.3.1.22). Catalysed by hydroxypyruvate isomerase: hyi (113642936).
- Glycine <=> L-2-Amino-3-oxobutanoic acid. Acetyl-CoA + Glycine <=> CoA + L-2-Amino-3-oxobutanoic acid (R00371, EC 2.3.1.29). Catalysed by glycine C-acetyltransferase: gcat (113639670).
- Glycine <=> L-Threonine. L-Threonine <=> Glycine + Acetaldehyde (R00751, EC 4.1.2.48). Catalysed by threonine aldolase: tha1 (113638987).
- L-Threonine <=> L-2-Amino-3-oxobutanoic acid. L-Threonine + NAD+ <=> L-2-Amino-3-oxobutanoic acid + NADH + H+ (R01465, EC 1.1.1.103). Catalysed by threonine 3-dehydrogenase: tdh2 (113641405), tdh (113644714), 113659291.
- L-Aspartate <=> N-Acetyl-L-aspartate. Acetyl-CoA + L-Aspartate <=> CoA + N-Acetyl-L-aspartate (R00487, EC 2.3.1.17). Catalysed by aspartate N-acetyltransferase: aspnat (113663119).
- L-Aspartate <=> N-Acetyl-L-aspartate. N-Acetyl-L-aspartate + H2O <=> Acetate + L-Aspartate (R00488, EC 3.5.1.15). Catalysed by aspartoacylase: aspa (113663349).
- D-Aspartate <=> Oxaloacetate. D-Aspartate + H2O + Oxygen <=> Oxaloacetate + Ammonia + Hydrogen peroxide (R00359, EC 1.4.3.1). Catalysed by D-aspartate oxidase: ddo (113659441).
- Acetate <=> Acetyl adenylate. ATP + Acetate <=> Diphosphate + Acetyl adenylate (R00316, EC 6.2.1.1). Catalysed by acetyl-CoA synthetase: acss2, acss2l, acss1.
- Acetyl adenylate <=> Acetyl-CoA. Acetyl adenylate + CoA <=> AMP + Acetyl-CoA (R00236, EC 6.2.1.1). Catalysed by acetyl-CoA synthetase: acss2, acss2l, acss1.
- Acetaldehyde <=> Acetate. Acetaldehyde + NAD+ + H2O <=> Acetate + NADH + H+ (R00710, EC 1.2.1.3). Catalysed by aldehyde dehydrogenase (NAD+): 113642332, aldh16a1, 113661223, aldh3a2a, aldh3a2b; aldehyde dehydrogenase family 9 member A1: aldh9a1b, aldh9a1a.1; aldehyde dehydrogenase family 7 member A1: aldh7a1.
- Acetaldehyde <=> Acetate. Acetaldehyde + NADP+ + H2O <=> Acetate + NADPH + H+ (R00711, EC 1.2.1.5). Catalysed by aldehyde dehydrogenase (NAD(P)+): aldh3b1.
- Pyruvate <=> (R)-Lactate. (R)-Lactate + 2 Ferricytochrome c <=> Pyruvate + 2 Ferrocytochrome c + 2 H+ (R00197, EC 1.1.2.4). Catalysed by D-lactate dehydrogenase (cytochrome): ldhd (113635640).
- Acetyl phosphate <=> Acetate. Acetyl phosphate + H2O <=> Acetate + Orthophosphate (R00317, EC 3.6.1.7). Catalysed by acylphosphatase: acyp2 (113646740), acyp1 (113659354), 113660765.
- Pyruvate <=> Acetyl-CoA. Pyruvate + CoA + NAD+ <=> Acetyl-CoA + CO2 + NADH + H+ (R00209, EC 1.2.1.104). Catalysed by pyruvate dehydrogenase E1 component subunit alpha: pdha1b (113661455), pdha1a (113663982); pyruvate dehydrogenase E1 component subunit beta: pdhb (113639103); dihydrolipoyl dehydrogenase: dldh; pyruvate dehydrogenase E2 component (dihydrolipoyllysine-residue acetyltransferase): dlat (113634951).
- Pyruvate <=> (S)-Lactate. (S)-Lactate + NAD+ <=> Pyruvate + NADH + H+ (R00703, EC 1.1.1.27). Catalysed by L-lactate dehydrogenase: ldhba (113651576), ldhbb (113659917), ldha (113660001).
- Pyruvate <=> L-Cysteine. L-Cysteine + H2O <=> Hydrogen sulfide + Pyruvate + Ammonia (R00782, EC 4.4.1.1, 4.4.1.13). Catalysed by kynurenine---oxoglutarate transaminase / cysteine-S-conjugate beta-lyase / glutamine---phenylpyruvate transaminase: 113643266, 113655073, 113655085, 113655194; cystathionine gamma-lyase: cth.
- L-Cystine <=> Thiocysteine. L-Cystine + H2O <=> Pyruvate + Ammonia + Thiocysteine (R02408, EC 4.4.1.1, 4.4.1.13). Catalysed by kynurenine---oxoglutarate transaminase / cysteine-S-conjugate beta-lyase / glutamine---phenylpyruvate transaminase: 113643266, 113655073, 113655085, 113655194; cystathionine gamma-lyase: cth.
- L-Cysteate <=> 3-Sulfopyruvate. L-Cysteate + 2-Oxoglutarate <=> 3-Sulfopyruvate + L-Glutamate (R02433, EC 2.6.1.1). Catalysed by aspartate aminotransferase, cytoplasmic: got1, got1l1; aspartate aminotransferase, mitochondrial: got2a.
- Pyruvate <=> Mercaptopyruvate. Mercaptopyruvate + Thioredoxin <=> Hydrogen sulfide + Pyruvate + Thioredoxin disulfide (R03105, EC 2.8.1.2). Catalysed by thiosulfate/3-mercaptopyruvate sulfurtransferase: 113634497, mpst (113640113).
- Mercaptopyruvate <=> L-Cysteine. L-Cysteine + 2-Oxoglutarate <=> Mercaptopyruvate + L-Glutamate (R00895, EC 2.6.1.3). Catalysed by cysteine transaminase: cisd1 (113639904), zgc:110843 (113654881).
- 3-Sulfinylpyruvate <=> 3-Sulfino-L-alanine. 3-Sulfino-L-alanine + 2-Oxoglutarate <=> 3-Sulfinylpyruvate + L-Glutamate (R02619, EC 2.6.1.1). Catalysed by aspartate aminotransferase, cytoplasmic: got1, got1l1; aspartate aminotransferase, mitochondrial: got2a.
- 3-Sulfino-L-alanine <=> L-Cysteine. L-Cysteine + Oxygen <=> 3-Sulfino-L-alanine (R00893, EC 1.13.11.20). Catalysed by cysteine dioxygenase: cdo1 (113656304).
- L-Cysteine + [Enzyme]-cysteine <=> [Enzyme]-S-sulfanylcysteine. [Enzyme]-cysteine + L-Cysteine <=> [Enzyme]-S-sulfanylcysteine + L-Alanine (R07460, EC 2.8.1.7). Catalysed by cysteine desulfurase: nfs1 (113643115).
- 3-Sulfino-L-alanine <=> Hypotaurine. 3-Sulfino-L-alanine <=> Hypotaurine + CO2 (R02466, EC 4.1.1.15, 4.1.1.29). Catalysed by glutamate decarboxylase: gad3, gad1b, gad2, gad1a; sulfinoalanine decarboxylase / aspartate 1-decarboxylase: csad.
- Taurine <=> L-Cysteate. L-Cysteate <=> Taurine + CO2 (R01682, EC 4.1.1.15, 4.1.1.29). Catalysed by glutamate decarboxylase: gad3, gad1b, gad2, gad1a; sulfinoalanine decarboxylase / aspartate 1-decarboxylase: csad.
- Mercaptopyruvate <=> L-Cysteine. L-Cysteine + 2-Oxoglutarate <=> Mercaptopyruvate + Glutamate (R00896, EC 2.6.1.1). Catalysed by aspartate aminotransferase, cytoplasmic: got1, got1l1; aspartate aminotransferase, mitochondrial: got2a.
- Phosphoenolpyruvate <=> Pyruvate. Nucleoside triphosphate + Pyruvate <=> NDP + Phosphoenolpyruvate (R02320, EC 2.7.1.40). Catalysed by pyruvate kinase: pklr, pkma, pkmb.
- Oxaloacetate <=> L-Aspartate. L-Aspartate + H2O + Oxygen <=> Oxaloacetate + Ammonia + Hydrogen peroxide (R00357, EC 1.4.3.2). Catalysed by L-amino-acid oxidase: il4i1.
- 2-Oxoglutarate <=> Succinyl-CoA. 2-Oxoglutarate + CoA + NAD+ <=> Succinyl-CoA + CO2 + NADH + H+ (R08549, EC 1.2.1.105). Catalysed by 2-oxoglutarate dehydrogenase E1 component: ogdhb, ogdha, ogdhl; dihydrolipoyl dehydrogenase: dldh; 2-oxoglutarate dehydrogenase E2 component (dihydrolipoamide succinyltransferase): dlst.
- D-Glutamate <=> D-Glutamine. D-Glutamine + H2O <=> D-Glutamate + Ammonia (R01579, EC 3.5.1.2). Catalysed by glutaminase: glsl, gls2b, glsa, gls2a, glsb.
- trans,trans-Farnesyl diphosphate <=> Squalene. 2 trans,trans-Farnesyl diphosphate + NADPH + H+ <=> Squalene + 2 Diphosphate + NADP+ (R06223, EC 2.5.1.21). Catalysed by farnesyl-diphosphate farnesyltransferase: fdft1.
- Lanosterol <=> 4,4-Dimethyl-5alpha-cholesta-8,14,24-trien-3beta-ol. Lanosterol + 6 Reduced ferredoxin + 6 H+ + 3 Oxygen <=> 4,4-Dimethyl-5alpha-cholesta-8,14,24-trien-3beta-ol + Formate + 6 Oxidized ferredoxin + 4 H2O (R12323, EC 1.14.15.36). Catalysed by sterol 14alpha-demethylase: cyp51a1.
- Zymosterol <=> 5alpha-Cholesta-7,24-dien-3beta-ol (R04804, EC 5.3.3.5). Catalysed by cholestenol Delta-isomerase: 113658103.
- Desmosterol <=> Cholesterol. Cholesterol + NADP+ <=> Desmosterol + H+ + NADPH (R01457, EC 1.3.1.72). Catalysed by Delta24-sterol reductase: dhcr24.
- 7-Dehydrodesmosterol <=> 7-Dehydrocholesterol. 7-Dehydrodesmosterol + NADPH + H+ <=> 7-Dehydrocholesterol + NADP+ (R07507, EC 1.3.1.72). Catalysed by Delta24-sterol reductase: dhcr24.
- Lathosterol <=> 5alpha-Cholesta-7,24-dien-3beta-ol. Lathosterol + NADP+ <=> 5alpha-Cholesta-7,24-dien-3beta-ol + NADPH + H+ (R05703, EC 1.3.1.72). Catalysed by Delta24-sterol reductase: dhcr24.
- 2-Methylpropanoyl-CoA <=> 2-Methylprop-2-enoyl-CoA. 2-Methylpropanoyl-CoA + Acceptor <=> 2-Methylprop-2-enoyl-CoA + Reduced acceptor (R02661, EC 1.3.8.1, 1.3.8.5, 1.3.8.7, 1.3.99.-). Catalysed by butyryl-CoA dehydrogenase: acads; acyl-CoA dehydrogenase: acadm; short-chain 2-methylacyl-CoA dehydrogenase: acadsb; isobutyryl-CoA dehydrogenase: acad8 (113660433).
- 2-Methylprop-2-enoyl-CoA <=> (S)-3-Hydroxyisobutyryl-CoA. 2-Methylprop-2-enoyl-CoA + H2O <=> (S)-3-Hydroxyisobutyryl-CoA (R04224, EC 4.2.1.17). Catalysed by enoyl-CoA hydratase: echs1; enoyl-CoA hydratase / 3-hydroxyacyl-CoA dehydrogenase / 3,2-trans-enoyl-CoA isomerase: ehhadh; enoyl-CoA hydratase / long-chain 3-hydroxyacyl-CoA dehydrogenase: hadhaa, hadhab.
- (S)-3-Hydroxyisobutyryl-CoA <=> (S)-3-Hydroxyisobutyrate. (S)-3-Hydroxyisobutyryl-CoA + H2O <=> CoA + (S)-3-Hydroxyisobutyrate (R05064, EC 3.1.2.4). Catalysed by 3-hydroxyisobutyryl-CoA hydrolase: hibch.
- (S)-3-Hydroxyisobutyrate <=> (S)-Methylmalonate semialdehyde. (S)-3-Hydroxyisobutyrate + NAD+ <=> (S)-Methylmalonate semialdehyde + NADH + H+ (R05066, EC 1.1.1.31). Catalysed by 3-hydroxyisobutyrate dehydrogenase: hibadhb (113644785).
- (S)-Methylmalonate semialdehyde <=> Propanoyl-CoA. (S)-Methylmalonate semialdehyde + CoA + NAD+ <=> Propanoyl-CoA + CO2 + NADH + H+ (R00935, EC 1.2.1.27). Catalysed by malonate-semialdehyde dehydrogenase (acetylating) / methylmalonate-semialdehyde dehydrogenase: aldh6a1.
- (S)-Methylmalonate semialdehyde <=> Methylmalonate. (S)-Methylmalonate semialdehyde + NAD+ + H2O <=> Methylmalonate + NADH + H+ (R03869, EC 1.2.1.3). Catalysed by aldehyde dehydrogenase (NAD+): 113642332, aldh16a1, 113661223, aldh3a2a, aldh3a2b; aldehyde dehydrogenase family 9 member A1: aldh9a1b, aldh9a1a.1; aldehyde dehydrogenase family 7 member A1: aldh7a1.
- (S)-Methylmalonate semialdehyde <=> Methylmalonate. Methylmalonate + Hydrogen peroxide <=> (S)-Methylmalonate semialdehyde + Oxygen + H2O (R03871, EC 1.2.3.1). Catalysed by aldehyde oxidase: aox6.
- (S)-Methylmalonate semialdehyde <=> L-3-Aminoisobutanoate. L-3-Aminoisobutanoate + 2-Oxoglutarate <=> (S)-Methylmalonate semialdehyde + L-Glutamate (R04188, EC 2.6.1.22). Catalysed by 4-aminobutyrate aminotransferase / (S)-3-amino-2-methylpropionate transaminase: abat.
- 2-Methylpropanoyl-CoA <=> [Dihydrolipoyllysine-residue (2-methylpropanoyl)transferase] S-(2-methylpropanoyl)dihydrolipoyllysine. 2-Methylpropanoyl-CoA + Enzyme N6-(dihydrolipoyl)lysine <=> CoA + [Dihydrolipoyllysine-residue (2-methylpropanoyl)transferase] S-(2-methylpropanoyl)dihydrolipoyllysine (R02662, EC 2.3.1.168). Catalysed by 2-oxoisovalerate dehydrogenase E2 component (dihydrolipoyl transacylase): 113644072, dbt.
- (9Z,12Z,15Z)-Octadecatrienoic acid <=> Phosphatidylcholine. Phosphatidylcholine + H2O <=> 1-Acyl-sn-glycero-3-phosphocholine + (9Z,12Z,15Z)-Octadecatrienoic acid (R07859, EC 3.1.1.4). Catalysed by secretory phospholipase A2: 113633939, proca1 (113636709), pla2g1b (113638852), pla2g12b (113655424), 113658438, pla2g10 (113660382), 125139380, pla2g3 (125139714), pla2g12a (125141113); phospholipase B1, membrane-associated: plb1 (113641401), si:dkey-177p2.18 (113643343), 113644521; cytosolic phospholipase A2: 113640498, 113640524, pla2g4aa (113643597), pla2g4ab (113647521); calcium-independent phospholipase A2: pla2g6 (113656988); HRAS-like suppressor 3: 113635652, 113635653, 125139262, 125139263.
- Phosphatidylcholine <=> Phosphatidate. Phosphatidylcholine + H2O <=> Phosphatidate + Choline (R01310, EC 3.1.4.4). Catalysed by phospholipase D1/2: 113637715, pld2 (113641488), si:ch211-168k14.2 (113655460), pld1b (113660358); phospholipase D3/4: pld3 (113638823), 113659494.
- Phosphatidylcholine <=> Phosphatidylserine. Phosphatidylcholine + L-Serine <=> Phosphatidylserine + Choline (R07377). Catalysed by phosphatidylserine synthase 1: ptdss1a (113634379), ptdss1b (113661614).
- (9Z,12Z,15Z)-Octadecatrienoic acid <=> Phosphatidylcholine. Phosphatidylcholine + H2O <=> 2-Acyl-sn-glycero-3-phosphocholine + (9Z,12Z,15Z)-Octadecatrienoic acid (R07860, EC 3.1.1.32). Catalysed by HRAS-like suppressor 3: 113635652, 113635653, 125139262, 125139263.
- Phenylpyruvate <=> 2-Hydroxyphenylacetate. Phenylpyruvate + Oxygen <=> 2-Hydroxyphenylacetate + CO2 (R01372, EC 1.13.11.27). Catalysed by 4-hydroxyphenylpyruvate dioxygenase: hpda, hpdb.
- Phenylpyruvate <=> 2-Hydroxy-3-phenylpropenoate (R01378, EC 5.3.2.1). Catalysed by phenylpyruvate tautomerase: mif (113647695).
- L-Phenylalanine <=> Phenylpyruvate. L-Phenylalanine + H2O + Oxygen <=> Phenylpyruvate + Ammonia + Hydrogen peroxide (R00689, EC 1.4.3.2). Catalysed by L-amino-acid oxidase: il4i1.
- Phenylacetic acid <=> Phenylacetaldehyde. Phenylacetaldehyde + NAD+ + H2O <=> Phenylacetic acid + NADH + H+ (R02536, EC 1.2.1.5). Catalysed by aldehyde dehydrogenase (NAD(P)+): aldh3b1.
- Phenylacetic acid <=> Phenylacetaldehyde. Phenylacetaldehyde + NADP+ + H2O <=> Phenylacetic acid + NADPH + H+ (R02537, EC 1.2.1.5). Catalysed by aldehyde dehydrogenase (NAD(P)+): aldh3b1.
- 3-Fumarylpyruvate <=> Fumarate + Pyruvate. 3-Fumarylpyruvate + H2O <=> Fumarate + Pyruvate (R01085, EC 3.7.1.5). Catalysed by acylpyruvate hydrolase: fahd1 (113639504).
- Gentisate aldehyde <=> 2,5-Dihydroxybenzoate. 2,5-Dihydroxybenzoate + Hydrogen peroxide <=> Gentisate aldehyde + Oxygen + H2O (R02657, EC 1.2.3.1). Catalysed by aldehyde oxidase: aox6.
- L-Phenylalanine <=> Phenethylamine. L-Phenylalanine <=> Phenethylamine + CO2 (R00699, EC 4.1.1.28). Catalysed by aromatic-L-amino-acid/L-tryptophan decarboxylase: ddc.
- L-Phenylalanine <=> L-Tyrosine. Tetrahydrobiopterin + L-Phenylalanine + Oxygen <=> Dihydrobiopterin + L-Tyrosine + H2O (R01795, EC 1.14.16.1). Catalysed by phenylalanine-4-hydroxylase: pah (113651567).
- L-Tyrosine + 3,4-Dihydroxy-L-phenylalanine <=> Dopaquinone. 3,4-Dihydroxy-L-phenylalanine + L-Tyrosine + Oxygen <=> Dopaquinone + 3,4-Dihydroxy-L-phenylalanine + H2O (R02078, EC 1.14.18.1). Catalysed by tyrosinase: tyr, 113659178.
- 3-(4-Hydroxyphenyl)pyruvate <=> 2-Hydroxy-3-(4-hydroxyphenyl)propenoate (R03342, EC 5.3.2.1). Catalysed by phenylpyruvate tautomerase: mif.
- 4-Hydroxyphenylacetaldehyde <=> 4-Hydroxyphenylacetate. 4-Hydroxyphenylacetaldehyde + NAD+ + H2O <=> 4-Hydroxyphenylacetate + NADH + H+ (R02695, EC 1.2.1.5). Catalysed by aldehyde dehydrogenase (NAD(P)+): aldh3b1.
- 4-Hydroxyphenylacetaldehyde <=> 4-Hydroxyphenylacetate. 4-Hydroxyphenylacetaldehyde + NADP+ + H2O <=> 4-Hydroxyphenylacetate + NADPH + H+ (R02697, EC 1.2.1.5). Catalysed by aldehyde dehydrogenase (NAD(P)+): aldh3b1.
- Mandelonitrile <=> Prunasin. Prunasin + H2O <=> Mandelonitrile + D-Glucose (R02558, EC 3.2.1.21). Catalysed by beta-glucosidase: gba3 (113657441).
- Prunasin <=> Amygdalin. Prunasin + D-Glucose <=> Amygdalin + H2O (R02985, EC 3.2.1.21). Catalysed by beta-glucosidase: gba3.
- Quercetin <=> Isoquercitrin. Isoquercitrin + H2O <=> Quercetin + beta-D-Glucose (R13065, EC 3.2.1.21). Catalysed by beta-glucosidase: gba3.
- 4-Coumaryl alcohol <=> p-Hydroxyphenyl lignin (R04007, EC 1.11.1.7). Catalysed by peroxiredoxin 6: prdx6 (113658712), 113662253.
- Coniferyl alcohol <=> Guaiacyl lignin (R02596, EC 1.11.1.7). Catalysed by peroxiredoxin 6: prdx6, 113662253.
- Sinapyl alcohol <=> Syringyl lignin (R03919, EC 1.11.1.7). Catalysed by peroxiredoxin 6: prdx6, 113662253.
- cis-Aconitate <=> Itaconate. cis-Aconitate <=> Itaconate + CO2 (R02243, EC 4.1.1.6). Catalysed by aconitate decarboxylase: irg1l (113637990), acod1 (113654169).
- Citrate <=> beta-Citryl-L-glutamate. ATP + Citrate + L-Glutamate <=> ADP + Orthophosphate + beta-Citryl-L-glutamate (R10677, EC 6.3.1.17). Catalysed by beta-citrylglutamate/N-acetylaspartylglutamate synthase: rimkla (113655760).
- 3-Phospho-D-glyceroyl phosphate <=> 2,3-Bisphospho-D-glycerate (R01662, EC 5.4.2.4). Catalysed by bisphosphoglycerate/phosphoglycerate mutase: bpgm.
- 2,3-Bisphospho-D-glycerate <=> 3-Phospho-D-glycerate. 2,3-Bisphospho-D-glycerate + Protein histidine <=> 3-Phospho-D-glycerate + Protein N(tau)-phospho-L-histidine (R01516, EC 5.4.2.11). Catalysed by bisphosphoglycerate/phosphoglycerate mutase: bpgm.
- 2,3-Bisphospho-D-glycerate <=> 2-Phospho-D-glycerate. 2,3-Bisphospho-D-glycerate + H2O <=> 2-Phospho-D-glycerate + Orthophosphate (R09532, EC 3.1.3.80). Catalysed by multiple inositol-polyphosphate phosphatase / 2,3-bisphosphoglycerate 3-phosphatase: minpp1b (113637213), 113662050.
- D-Ribulose 5-phosphate <=> D-Ribulose. ATP + D-Ribulose <=> ADP + D-Ribulose 5-phosphate (R01526, EC 2.7.1.47). Catalysed by D-ribulokinase: fggy (113662251).
- GTP <=> GMP. GTP + H2O <=> GMP + Diphosphate (R00426, EC 3.6.1.9). Catalysed by ectonucleotide pyrophosphatase/phosphodiesterase family member 1/3: enpp1, 113658015.
- GMP <=> GDP. GDP + H2O <=> GMP + Orthophosphate (R00328, EC 3.6.1.5, 3.6.1.6). Catalysed by apyrase: entpd1, entpd8, entpd3; ectonucleoside triphosphate diphosphohydrolase 5/6: entpd6 (113640547), entpd5b (113644529), entpd5a (113659348); soluble calcium-activated nucleotidase 1: cant1b (113653445); ectonucleoside triphosphate diphosphohydrolase 4: entpd4 (113646478).
- GDP <=> GTP. GTP + H2O <=> GDP + Orthophosphate (R00335, EC 3.6.1.5). Catalysed by apyrase: entpd1, entpd8, entpd3.
- Guanosine 3'-diphosphate 5'-triphosphate <=> Guanosine 3',5'-bis(diphosphate). Guanosine 3'-diphosphate 5'-triphosphate + H2O <=> Guanosine 3',5'-bis(diphosphate) + Orthophosphate (R03409, EC 3.6.1.11). Catalysed by exopolyphosphatase: prune1 (113644474).
- Guanosine 3',5'-bis(diphosphate) <=> GDP. Guanosine 3',5'-bis(diphosphate) + H2O <=> GDP + Diphosphate (R00336, EC 3.1.7.2). Catalysed by guanosine-3',5'-bis(diphosphate) 3'-pyrophosphohydrolase: hddc3 (113636810).
- GDP <=> GTP. GTP + Pyruvate <=> GDP + Phosphoenolpyruvate (R00430, EC 2.7.1.40). Catalysed by pyruvate kinase: pklr, pkma, pkmb.
- GTP <=> 3',5'-Cyclic GMP. GTP <=> 3',5'-Cyclic GMP + Diphosphate (R00434, EC 4.6.1.1, 4.6.1.2). Catalysed by guanylate cyclase, other: 113644383, 113654953; adenylate cyclase 1: adcy1b (113662326), adcy1a (113663988); adenylate cyclase 2: adcy2b (113634724), adcy2a (113662752); adenylate cyclase 3: adcy3a (113644807), 113651668; adenylate cyclase 4: 113635544; adenylate cyclase 5: adcy5 (113654393); adenylate cyclase 6: adcy6b (113658129); adenylate cyclase 7: adcy7 (113648472); adenylate cyclase 8: adcy8 (113637307), si:dkey-206f10.1 (113648313); adenylate cyclase 9: adcy9a (113657013); guanylate cyclase soluble subunit alpha: gucy1a2 (113637924), gucy1a1 (113643395); guanylate cyclase soluble subunit beta: gucy1b1 (113643396), 113653198, gucy1b2 (113656949); heat-stable enterotoxin receptor: gucy2cb (113637164), gucy2ca (113652903); guanylate cyclase 2D/E: gucy2d (113641486); guanylate cyclase 2F: gucy2f (113645271), 113647568, gc2 (113654719); atrial natriuretic peptide receptor 1: npr1b (113644375), npr1a (113658995); atrial natriuretic peptide receptor 2: npr2 (113641271), 113652989, 113658961; guanylate cyclase 2G: gucy2g (113638924).
